A KEGG organism pathway
Organism: Escherichia coli O9 HS (commensal) (Prokaryotes > Bacteria > Enterobacteria > Escherichia)
The steps and any description are KEGG's general ones. This genome's genes are matched to them by orthology.

Reactions:
* L-Tyrosine <=> 3-(4-Hydroxyphenyl)pyruvate. L-Tyrosine + 2-Oxoglutarate <=> 3-(4-Hydroxyphenyl)pyruvate + L-Glutamate (R00734, EC 2.6.1.1, 2.6.1.57, 2.6.1.9). Catalysed by aspartate aminotransferase: aspC (EcHS_A1036); histidinol-phosphate aminotransferase: hisC (EcHS_A2160); aromatic-amino-acid transaminase: tyrB (EcHS_A4294).
* Prephenate => 3-(4-Hydroxyphenyl)pyruvate. Prephenate + NAD+ <=> 3-(4-Hydroxyphenyl)pyruvate + CO2 + NADH + H+ (R01728, EC 1.3.1.12). Catalysed by chorismate mutase / prephenate dehydrogenase: tyrA (EcHS_A2757).

Name of this pathway: Novobiocin biosynthesis - Escherichia coli O9 HS (commensal)
KEGG pathway ecx00401
Class: Metabolism > Biosynthesis of other secondary metabolites
